Salvage pathways in Saccharomyces cerevisiae
Subsystem of Lahtvee2016 - Automatically generated model for S. cerevisiae - osmo400_1 (BioModels MODEL1511100012), a genome-scale metabolic model of Saccharomyces cerevisiae. It holds 57 reactions.

1. Adenylate kinase cytosolic, EC 2.7.4.3
   AMP + ATP ⇌ 2 ADP  (cytosol)

2. Adenylate kinase cytosolic, EC 2.7.4.3
   AMP + GTP ⇌ ADP + GDP  (cytosol)

3. AMP deaminase, EC 3.5.4.6
   AMP + H2O → D-ribose 5-phosphate + adenine  (cytosol)

4. Adenosine deaminase, EC 3.5.4.4
   adenine + H2O → hypoxanthine + NH3  (cytosol)

5. Hypoxanthine-guanine phosphoribosyltransferase, EC 2.4.2.8
   5-phospho-alpha-D-ribose 1-diphosphate + hypoxanthine → IMP + diphosphate  (cytosol)

6. Purine nucleoside phosphorylase, EC 2.4.2.1
   deoxyinosine + phosphate ⇌ 2-deoxyribose 1-phosphate + hypoxanthine  (cytosol)

7. Purine nucleoside phosphorylase, EC 2.4.2.1
   deoxyadenosine + phosphate ⇌ 2-deoxyribose 1-phosphate + adenine  (cytosol)

8. Purine nucleoside phosphorylase, EC 2.4.2.1
   deoxyguanosine + phosphate ⇌ 2-deoxyribose 1-phosphate + guanine  (cytosol)

9. Hypoxanthine-guanine phosphoribosyltransferase, EC 2.4.2.8
   5-phospho-alpha-D-ribose 1-diphosphate + guanine → GMP + diphosphate  (cytosol)

10. 5'-nucleotidase, EC 3.1.3.5
   GMP + H2O → guanosine + phosphate  (cytosol)

11. Purine nucleoside phosphorylase, EC 2.4.2.1
   alpha-D-ribose 1-phosphate + guanine ⇌ guanosine + phosphate  (cytosol)

12. Guanosine kinase, EC 2.7.1.73
   guanosine + ATP → GMP + ADP  (cytosol)

13. Uridine nucleosidase, EC 3.2.2.3
   guanosine + H2O → D-ribose + guanine  (cytosol)

14. Adenine phosphoribosyltransferase 1, EC 2.4.2.7
   5-phospho-alpha-D-ribose 1-diphosphate + adenine → AMP + diphosphate  (cytosol)

15. Purine nucleoside phosphorylase, EC 2.4.2.1
   alpha-D-ribose 1-phosphate + adenine ⇌ adenosine + phosphate  (cytosol)

16. Adenosine deaminase, EC 3.5.4.4
   adenosine + H2O → inosine + NH3  (cytosol)

17. Purine nucleoside phosphorylase, EC 2.4.2.1
   alpha-D-ribose 1-phosphate + hypoxanthine ⇌ inosine + phosphate  (cytosol)

18. Inosine kinase, EC 2.7.1.73
   inosine + ATP → IMP + ADP  (cytosol)

19. Uridine nucleosidase, EC 3.2.2.3
   adenosine + H2O → D-ribose + adenine  (cytosol)

20. Adenosine kinase, EC 2.7.1.20
   adenosine + ATP → AMP + ADP  (cytosol)

21. CMP glycosylase, EC 3.2.2.10
   CMP + H2O → cytosine + D-ribose 5-phosphate  (cytosol)

22. Ribonucleoside-diphosphate reductase large chain 1, EC 1.17.4.1
   ADP + reduced thioredoxin → dADP + H2O + oxidized thioredoxin  (cytosol)

23. Adenylate kinase, dAMP kinase, EC 2.7.4.11
   dAMP + ATP ⇌ ADP + dADP  (cytosol)

24. Nucleoside diphosphate kinase, EC 2.7.4.6
   dADP + ATP ⇌ ADP + dATP  (cytosol)

25. Ribonucleoside-diphosphate reductase large chain 1, EC 1.17.4.1
   GDP + reduced thioredoxin → dGDP + H2O + oxidized thioredoxin  (cytosol)

26. Nucleoside diphosphate kinase, EC 2.7.4.6
   dGDP + ATP ⇌ ADP + dGTP  (cytosol)

27. Nucleoside triphosphatase, EC 3.6.1.-
   dGTP + 3 H2O → deoxyguanosine + 3 phosphate  (cytosol)

28. Ribonucleoside-diphosphate reductase large chain 1, EC 1.17.4.1
   CDP + reduced thioredoxin → dCDP + H2O + oxidized thioredoxin  (cytosol)

29. Nucleoside diphosphate kinase, EC 2.7.4.6
   ATP + dCDP ⇌ ADP + dCTP  (cytosol)

30. Ribonucleoside-diphosphate reductase large chain 1, EC 1.17.4.1
   UDP + reduced thioredoxin → dUDP + H2O + oxidized thioredoxin  (cytosol)

31. Uridylate kinase, EC 2.7.4.-
   ATP + dUMP ⇌ ADP + dUDP  (cytosol)

32. Nucleoside diphosphate kinase, EC 2.7.4.6
   ATP + dUDP ⇌ ADP + dUTP  (cytosol)

33. Ribonucleoside-diphosphate reductase large chain 2, EC 1.17.4.1
   ADP + reduced thioredoxin → dADP + H2O + oxidized thioredoxin  (cytosol)

34. 5'-nucleotidase, EC 3.1.3.5
   dUMP + H2O → deoxyuridine + phosphate  (cytosol)

35. 5'-nucleotidase, EC 3.1.3.5
   dTMP + H2O → thymidine + phosphate  (cytosol)

36. 5'-nucleotidase, EC 3.1.3.5
   dAMP + H2O → deoxyadenosine + phosphate  (cytosol)

37. Adenosine deaminase, EC 3.5.4.4
   deoxyadenosine + H2O → deoxyinosine + NH3  (cytosol)

38. 5'-nucleotidase, EC 3.1.3.5
   dGMP + H2O → deoxyguanosine + phosphate  (cytosol)

39. 5'-nucleotidase, EC 3.1.3.5
   dCMP + H2O → deoxycytidine + phosphate  (cytosol)

40. 5'-nucleotidase, EC 3.1.3.5
   AMP + H2O → adenosine + phosphate  (cytosol)

41. Uridine phosphorylase, EC 2.4.2.3
   uridine + phosphate ⇌ uracil + alpha-D-ribose 1-phosphate  (cytosol)

42. Purine nucleoside phosphorylase, EC 2.4.2.1
   alpha-D-ribose 1-phosphate + xanthine ⇌ xanthosine + phosphate  (cytosol)

43. Nucleoside triphosphatase, EC 3.6.1.-
   GTP + 3 H2O → guanosine + 3 phosphate  (cytosol)

44. Ribonucleoside-triphosphate reductase, EC 1.17.4.2
   ATP + reduced thioredoxin → dATP + H2O + oxidized thioredoxin  (cytosol)

45. Ribonucleoside-triphosphate reductase, EC 1.17.4.2
   GTP + reduced thioredoxin → dGTP + H2O + oxidized thioredoxin  (cytosol)

46. Xanthine phosphoribosyltransferase 1, EC 2.4.2.-
   5-phospho-alpha-D-ribose 1-diphosphate + xanthine → xanthosine 5'-phosphate + diphosphate  (cytosol)

47. 5'-nucleotidase, EC 3.1.3.5
   xanthosine 5'-phosphate + H2O → xanthosine + phosphate  (cytosol)

48. Nucleoside diphosphate kinase, EC 2.7.4.6
   ATP + UDP ⇌ ADP + UTP  (cytosol)

49. Ribonucleoside-triphosphate reductase, EC 1.17.4.2
   UTP + reduced thioredoxin → dUTP + H2O + oxidized thioredoxin  (cytosol)

50. Nucleoside diphosphate kinase, EC 2.7.4.6
   ATP + CDP ⇌ ADP + CTP  (cytosol)

51. Ribonucleoside-triphosphate reductase, EC 1.17.4.2
   CTP + reduced thioredoxin → dCTP + H2O + oxidized thioredoxin  (cytosol)

52. Nucleoside diphosphate kinase, EC 2.7.4.6
   dTDP + ATP ⇌ ADP + dTTP  (cytosol)

53. Nucleoside diphosphate kinase, EC 2.7.4.6
   GDP + ATP ⇌ ADP + GTP  (cytosol)

54. Adenylate kinase 2, EC 2.7.4.3
   AMP + ATP ⇌ 2 ADP  (mitochondria)

55. Adenylate kinase 2, EC 2.7.4.3
   AMP + GTP ⇌ ADP + GDP  (mitochondria)

56. Adenylate kinase cytosolic, EC 2.7.4.3
   AMP + ITP ⇌ IDP + ADP  (cytosol)

57. Nucleoside diphosphate kinase, EC 2.7.4.6
   IDP + ATP ⇌ ITP + ADP  (cytosol)